Glycolysis / Gluconeogenesis in Paraprevotella xylaniphila YIT 11841
Subsystem of EMBL GEMs Paraprevotella xylaniphila YIT 11841, a genome-scale metabolic model of Paraprevotella xylaniphila YIT 11841. It holds 17 reactions and 20 genes.
The model file names no subsystems; reactions are grouped by the subsystem or pathway that their identifiers have in BiGG, VMH, KEGG or MetaCyc, so a group may be only a fragment of its pathway.

1. Alcohol dehydrogenase (ethanol, NADP) (ALCD2y), EC 1.1.1.1, 1.1.1.184, 1.1.1.2
   Ethanol + NADP+ <=> Acetaldehyde + H+ + NADPH  (cytosol)
   Genes: E0E47_RS04580 [WP_040603165_1]

2. Enolase (ENO), EC 4.2.1.11
   D-Glycerate 2-phosphate <=> H2O + Phosphoenolpyruvate  (cytosol)
   Genes: WP_040602511.1

3. Pyruvate kinase (PYK), EC 2.7.1.40
   ADP + H+ + Phosphoenolpyruvate => ATP + Pyruvate  (cytosol)
   Genes: WP_008626656.1 or pyk [WP_008628293_1]

4. Phosphoglycerate mutase (PGM), EC 5.4.2.12
   D-Glycerate 2-phosphate <=> 3-Phospho-D-glycerate  (cytosol)
   Genes: WP_008624313.1 or E0E47_RS16465 [WP_008627034_1] or WP_008628951.1

5. Phosphoglycerate kinase (PGK), EC 2.7.2.3
   3-Phospho-D-glycerate + ATP <=> 3-Phospho-D-glyceroyl phosphate + ADP  (cytosol)
   Genes: WP_008625201.1

6. Glyceraldehyde-3-phosphate dehydrogenase (GAPD), EC 1.2.1.59
   Glyceraldehyde 3-phosphate + NAD+ + Phosphate <=> 3-Phospho-D-glyceroyl phosphate + H+ + NADH  (cytosol)
   Genes: WP_008624396.1

7. Fructose-bisphosphate aldolase (FBA), EC 4.1.2.13
   D-Fructose 1,6-bisphosphate <=> Dihydroxyacetone phosphate + Glyceraldehyde 3-phosphate  (cytosol)
   Genes: E0E47_RS07205 [WP_008630200_1]

8. Triose-phosphate isomerase (TPI), EC 5.3.1.1
   Dihydroxyacetone phosphate <=> Glyceraldehyde 3-phosphate  (cytosol)
   Genes: WP_008625201.1 or WP_008626818.1

9. Fructose-bisphosphatase (FBP), EC 3.1.3.11
   D-Fructose 1,6-bisphosphate + H2O => D-Fructose 6-phosphate + Phosphate  (cytosol)
   Genes: WP_008629465.1

10. Phosphofructokinase (PFK), EC 2.7.1.11
   ATP + D-Fructose 6-phosphate => ADP + D-Fructose 1,6-bisphosphate + H+  (cytosol)
   Genes: pfkA [WP_008627064_1]

11. Phosphofructokinase (ppi-dependent (PFK_ppi), EC 2.7.1.90
   D-Fructose 6-phosphate + Diphosphate => D-Fructose 1,6-bisphosphate + H+ + Phosphate  (cytosol)
   Genes: E0E47_RS03145 [WP_008627564_1]

12. Glucose-6-phosphate isomerase (PGI), EC 5.3.1.9
   D-Glucose 6-phosphate <=> D-Fructose 6-phosphate  (cytosol)
   Genes: E0E47_RS16845 [WP_008628562_1]

13. Glucose-6-phosphate phosphatase (G6PP), EC 3.1.3.9
   D-Glucose 6-phosphate + H2O => D-Glucose + Phosphate  (cytosol)
   Genes: E0E47_RS11700 [WP_008627978_1]

14. Hexokinase (D-glucose:ATP) (HEX1), EC 2.7.1.2
   ATP + D-Glucose => ADP + D-Glucose 6-phosphate + H+  (cytosol)
   Genes: WP_008625340.1

15. Glycogen phosphorylase (GLCP)
   Glycogen + Phosphate => D-Glucose 1-phosphate  (cytosol)
   Genes: WP_008623918.1 or WP_008624403.1

16. Glucose-1-phosphate adenylyltransferase (GLGC), EC 2.7.7.27
   ATP + D-Glucose 1-phosphate + H+ => ADPglucose + Diphosphate  (cytosol)

17. Glycogen synthase (ADPGlc) (GLCS1), EC 2.4.1.21
   ADPglucose => ADP + Glycogen + H+  (cytosol)
   Genes: WP_008624412.1